SRR9220747.asm1 (Gibbons-Lab/2021_microbiome_course_data): Redox Metabolism
Organism: an organism or community that the file does not name
4 reactions and 5 genes.
The model file names no subsystems; reactions are grouped by the subsystem or pathway that their identifiers have in BiGG, VMH, KEGG or MetaCyc, so a group may be only a fragment of its pathway.

1. Aldehyde dehydrogenase  formaldehyde  NAD (ALDD1), EC 1.2.1.46
   Formaldehyde + H2O + NAD+ → Formate + 2 H+ + NADH  (cytosol)
   Genes: k141_23_377 or k141_33_387
   Rhea 16425, 16426; KEGG R00604; MetaNetX MNXR95732

2. Formyl coa hydrolase (FCOAH2), EC 3.1.2.10
   Formyl-CoA(4-) + H2O → CoA + Formate + H+  (cytosol)
   Genes: k141_4_57
   Rhea 19741, 19742; KEGG R00521; MetaNetX MNXR99473

3. CMCBTFL
   Carboxymycobactin T (R=8 carbon, final carbon is carboxyl group) [cytosol] + Iron (Fe3+) [extracellular space] → Iron(III) chelated carboxymycobactin T (R=8 carbon, final carbon is carboxyl group) [cytosol]
   Genes: k141_23_132 and k141_2_13
   MetaNetX MNXR96798

4. CMCBTFU
   Iron(III) chelated carboxymycobactin T (R=8 carbon, final carbon is carboxyl group) → Carboxymycobactin T (R=8 carbon, final carbon is carboxyl group) + Iron (Fe3+) + H+  (cytosol)
   Genes: k141_23_132 and k141_2_13
   MetaNetX MNXR96799

Genes: k141_23_377, k141_33_387, k141_23_132, k141_2_13, k141_4_57